Bile acid metabolism in Helicobacter pylori Hp A 26
Subsystem of AGORA2 Helicobacter pylori Hp A 26, a genome-scale metabolic model of Helicobacter pylori Hp A 26, version 2.01. It holds 3 reactions and 1 gene.
Reactions are grouped by the subsystem they have in other AGORA2 strains.

1. 7alpha,12alpha-dihydroxy-3-oxochol-4-enoate hydro-lyase
   7alpha,12alpha-Dihydroxy-3-oxochol-4-enoate <-> H2O + 12alpha-Hydroxy-3-oxochola-4,6-dienoate  (cytoplasm)
   Genes: WP_000955616.1

2. Glycodeoxycholate hydrolysis by bile salt hydrolase (EC 3.5.1.24), periplasmatic
   Glycodeoxycholic Acid + H2O -> deoxycholic acid + Glycine + H+  (periplasm)

3. Taurodeoxycholate hydrolysis by bile salt hydrolase (EC 3.5.1.24), periplasmatic
   H2O + Taurodeoxycholic acid -> deoxycholic acid + Taurine  (periplasm)